Vancomycin resistance - Acidovorax carolinensis P4
KEGG pathway acip01502
Organism: Acidovorax carolinensis P4 (Prokaryotes > Bacteria > Betaproteobacteria > Acidovorax)
Projected from a reference pathway through KEGG orthologs, so not all of it need apply to this organism.
Only part of this genome's gene assignments is listed here.
Class: Human Diseases > Drug resistance: antimicrobial

Vancomycin (VCM) is a glycopeptide antibiotic agent that inhibits the synthesis of peptidolgycan in the production of bacterial cell walls. It is active in most Gram-positive bacteria and acts by binding to the D-Ala-D-Ala C-terminus of pentapeptide, thus blocking the addition of subunits to the peptidoglycan backbone. The resistance to VCM was first described among enterococci in the late 1980s in Europe. Subsequently, vancomycin-resistant enteococci (VRE) have been observed in many countries. The genes encoding resistance are carried on plasmids that can tranfer themselves from cell to cell and on tranponsons that can jump from plamids to the chromosome. Up to now, at least six resistance operon types are characterized, namely VanA, VanB, VanC, VanD, VanE and VanG. The VanA and VanB operons are detected on plasmids or in the chromosome, whereas the rest are found in the chromosome. In addition, Streptomyces, which is non-pathogenic, non-glycopeptide-producing actinomycete, also shows high-level resistance to VCM. In Streptomyces, novel genes (vanK and vanJ) are characterized with no counterparts found in the resistance clusters of pathogenic bacteria. The expression of vancomycin resistance pathway is induced by the VanS-VanR two component system, and D-Ala-D-Lac or D-Ala-D-Ser dipsipeptides are formed in place of D-Ala-D-Ala dipeptide. Thus, VCM cannot bind to pentadepsipeptide[D-Lac] or pentadepsipeptide[D-Ser]. The D-Ala-D-Lac variation shows high levels of resistance to VCM, especially in VanA type, wheras the D-Ala-D-Ser variation shows low levels of resistance. The modified pepidoglycan can interact with cross-linking enzymes (PBPs), thus cell wall is successfully formed.

Genes:
  CBP36_03440: phospho-N-acetylmuramoyl-pentapeptide-transferase [K01000; EC 2.7.8.13]
  CBP36_01025: alanine racemase [K01775; EC 5.1.1.1]
  CBP36_03465: D-alanine-D-alanine ligase [K01921; EC 6.3.2.4]
  CBP36_04110: D-Ala-D-Ala dipeptidase [K08641; EC 3.4.13.22]
